Path2Models BMID000000141528: Inositol phosphate metabolism
Organism: Rickettsia prowazekii str. Chernikova
3 reactions and 1 gene.
The model assigns no subsystems; reactions are grouped by the KEGG pathway of their KEGG reaction, so a group may be only a fragment of its pathway. Arrows are two-way because the pipeline did not curate directions.

1. 1D-myo-Inositol 3-phosphate phosphohydrolase (MNXR3546_i), EC 3.1.3.25
   H2O + 1D-myo-inositol 3-phosphate(2-) ⇌ myo-inositol + phosphate  (intracellular)
   Genes: M9W_RS01215 [M9W_01165]

2. 1D-myo-Inositol 4-phosphate phosphohydrolase (MNXR3547_i), EC 3.1.3.25
   H2O + 1D-myo-inositol 4-phosphate(2-) ⇌ myo-inositol + phosphate  (intracellular)
   Genes: M9W_RS01215 [M9W_01165]

3. 1D-myo-Inositol 1-phosphate phosphohydrolase (MNXR3542_i), EC 3.1.3.25
   H2O + 1D-myo-inositol 1-phosphate(2-) ⇌ myo-inositol + phosphate  (intracellular)
   Genes: M9W_RS01215 [M9W_01165]